One subsystem of Path2Models BMID000000141482, a genome-scale metabolic model of Chlamydia trachomatis (strain L2c): 13 reactions and 16 genes.
The model assigns no subsystems; reactions are grouped by the KEGG pathway of their KEGG reaction, so a group may be only a fragment of its pathway. Arrows are two-way because the pipeline did not curate directions.

reaction | equation | compartment | EC | gene rule | PMID
UDP-N-acetylmuramoyl-L-alanyl-D-glutamyl-meso-2,6-diaminoheptanedioate:D-alanyl-D-alanine ligase(ADP-forming) | H(+) + UDP-N-acetylmuramoyl-L-alanyl-D-glutamyl-6-carboxy-L-lysyl-D-alanyl-D-alanine + ADP + phosphate ⇌ UDP-N-acetylmuramoyl-L-alanyl-D-gamma-glutamyl-meso-2,6-diaminoheptanedioate(4-) + ATP + D-alanyl-D-alanine | intracellular | 6.3.2.10, 6.3.2.15 | CTL2C_278 or MetaCyc_GJU4_805_MONOMER | -
UDP-N-acetylmuramoyl-L-alanyl-D-glutamyl-L-lysine:alanyl-D-alanine ligase (ADP-forming) | H(+) + ADP + UDP-N-acetyl-alpha-D-muramoyl-L-alanyl-gamma-D-glutamyl-L-lysyl-D-alanyl-D-alanine + phosphate ⇌ ATP + D-alanyl-D-alanine + UDP-N-acetylmuramoyl-L-alanyl-D-gamma-glutamyl-L-lysine(3-) | intracellular | 6.3.2.10 | CTL2C_278 | -
D-alanine:D-alanine ligase (ADP-forming) | H(+) + D-alanyl-D-alanine + ADP + phosphate ⇌ 2 D-alanine zwitterion + ATP | intracellular | 6.3.2.4 | CTL2C_47 or MetaCyc_GJU4_811_MONOMER | -
UDP-N-acetylmuramoyl-L-alanyl-D-glutamate:(L)-meso-2,6-diaminoheptanedioate gamma-ligase (ADP-forming) | H(+) + UDP-N-acetylmuramoyl-L-alanyl-D-gamma-glutamyl-meso-2,6-diaminoheptanedioate(4-) + ADP + phosphate ⇌ ATP + meso-2,6-diaminopimelic acid dizwitterion + UDP-N-acetylmuramoyl-L-alanyl-D-glutamate(4-) | intracellular | 6.3.2.13 | CTL2C_756 or MetaCyc_GJU4_283_MONOMER | -
UDP-N-acetylmuramoyl-L-alanine:D-glutamate ligase(ADP-forming) | H(+) + ADP + phosphate + UDP-N-acetylmuramoyl-L-alanyl-D-glutamate(4-) ⇌ UDP-N-acetylmuramoyl-L-alaninate(3-) + ATP + D-glutamate | intracellular | 6.3.2.9 | CTL2C_873 or MetaCyc_GJU4_807_MONOMER | -
UDP-N-acetylmuramate:L-alanine ligase (ADP-forming) | H(+) + UDP-N-acetylmuramoyl-L-alaninate(3-) + ADP + phosphate ⇌ ATP + L-alanine zwitterion + UDP-N-acetyl-alpha-D-muramate | intracellular | 6.3.2.8 | CTL2C_47 or MetaCyc_GJU4_811_MONOMER | -
UDP-N-acetylmuramate:NADP+ oxidoreductase | H(+) + NADH(2-) + UDP-N-acetyl-3-O-(1-carboxylatovinyl)-alpha-D-glucosamine ⇌ UDP-N-acetyl-alpha-D-muramate + NAD(+) | intracellular | 1.1.1.158 | CTL2C_450 | -
UDP-N-acetylmuramate:NADP+ oxidoreductase | H(+) + UDP-N-acetyl-3-O-(1-carboxylatovinyl)-alpha-D-glucosamine + NADPH ⇌ NADP(+) + UDP-N-acetyl-alpha-D-muramate | intracellular | 1.1.1.158 | CTL2C_450 or MetaCyc_GJU4_885_MONOMER | -
UDP-N-acetyl-D-glucosamine:N-acetyl-alpha-D-muramyl(oyl-L-Ala-gamma-D-Glu-L-Lys-D-Ala-D-Ala)-diphosphoundecaprenol 4-beta-N-acetylglucosaminlytransferase | H(+) + undecaprenyldiphosphonato-N-acetyl-(N-acetylglucosaminyl)muramoyl-L-alanyl-gamma-D-glutamyl-L-lysyl-D-alanyl-D-alanine + UDP ⇌ undecaprenyldiphosphonato-N-acetylmuramoyl-L-alanyl-D-gamma-glutamyl-L-lysyl-D-alanyl-D-alanine + UDP-N-acetyl-alpha-D-glucosamine(2-) | intracellular | 2.4.1.227 | CTL2C_84 or MetaCyc_GJU4_810_MONOMER | -
UDPMurAc(oyl-L-Ala-D-gamma-Glu-L-Lys-D-Ala-D-Ala):undecaprenyl-phosphate phospho-N-acetylmuramoyl-pentapeptide-transferase | undecaprenyldiphosphonato-N-acetylmuramoyl-L-alanyl-D-gamma-glutamyl-L-lysyl-D-alanyl-D-alanine + UMP(2-) ⇌ UDP-N-acetyl-alpha-D-muramoyl-L-alanyl-gamma-D-glutamyl-L-lysyl-D-alanyl-D-alanine + ditrans,octacis-undecaprenyl phosphate | intracellular | 2.7.8.13 | CTL2C_478 | -
UDP-N-acetylmuramoyl-L-alanyl-gamma-D-glutamyl-meso-2,6-diaminopimeloyl-D-alanyl-D-alanine:undecaprenyl-phosphate phospho-N-acetylmuramoyl-pentapeptide-transferase | UDP-N-acetylmuramoyl-L-alanyl-D-glutamyl-6-carboxy-L-lysyl-D-alanyl-D-alanine + ditrans,octacis-undecaprenyl phosphate ⇌ N-acetylmuramoyl-L-alanyl-D-glutamyl-meso-2,6-diaminopimelyl-D-alanyl-D-alanine-diphosphoundecaprenol + UMP(2-) | intracellular | 2.7.8.13 | CTL2C_478 or MetaCyc_GJU4_806_MONOMER | -
UDP-N-acetyl-D-glucosamine:undecaprenyl-diphospho-N-acetylmuramoyl-L-alanyl-gamma-D-glutamyl-meso-2,6-diaminopimeloyl-D-alanyl-D-alanine 4-beta-N-acetylglucosaminlytransferase | H(+) + N-acetylmuramoyl-L-alanyl-D-glutamyl-meso-2,6-diaminopimelyl-D-alanyl-D-alanine-diphosphoundecaprenyl-N-acetylglucosamine + UDP ⇌ N-acetylmuramoyl-L-alanyl-D-glutamyl-meso-2,6-diaminopimelyl-D-alanyl-D-alanine-diphosphoundecaprenol + UDP-N-acetyl-alpha-D-glucosamine(2-) | intracellular | 2.4.1.227 | CTL2C_84 or MetaCyc_GJU4_810_MONOMER | -
Phosphoenolpyruvate:UDP-N-acetyl-D-glucosamine 1-carboxyvinyl-transferase | UDP-N-acetyl-alpha-D-glucosamine(2-) + phosphoenolpyruvate ⇌ UDP-N-acetyl-3-O-(1-carboxylatovinyl)-alpha-D-glucosamine + phosphate | intracellular | 2.5.1.7 | CTL2C_863 or MetaCyc_GJU4_482_MONOMER | -

Genes: CTL2C_278, MetaCyc_GJU4_805_MONOMER, CTL2C_756, MetaCyc_GJU4_283_MONOMER, CTL2C_47, MetaCyc_GJU4_811_MONOMER, CTL2C_873, MetaCyc_GJU4_807_MONOMER, CTL2C_863, MetaCyc_GJU4_482_MONOMER, CTL2C_450, MetaCyc_GJU4_885_MONOMER, CTL2C_84, MetaCyc_GJU4_810_MONOMER, CTL2C_478, MetaCyc_GJU4_806_MONOMER

Subsystem: Peptidoglycan biosynthesis